A KEGG organism pathway
Organism: Candidatus Walczuchella monophlebidarum (Prokaryotes > Bacteria > Bacteroidota > Walczuchella)
The steps and any description are KEGG's general ones. This genome's genes are matched to them by orthology.
Only part of this genome's gene assignments is listed here.

[Reaction sequence 1]
Step 1: L-Aspartate <=> 4-Phospho-L-aspartate. ATP + L-Aspartate <=> ADP + 4-Phospho-L-aspartate (R00480, EC 2.7.2.4). Catalysed by bifunctional aspartokinase / homoserine dehydrogenase 1: thrA (FNIIJ_118).
Step 2: 4-Phospho-L-aspartate <=> L-Aspartate 4-semialdehyde. L-Aspartate 4-semialdehyde + Orthophosphate + NADP+ <=> 4-Phospho-L-aspartate + NADPH + H+ (R02291, EC 1.2.1.11). Catalysed by aspartate-semialdehyde dehydrogenase: asd (FNIIJ_271).
Step 3: L-Aspartate 4-semialdehyde <=> L-Homoserine. L-Homoserine + NAD+ <=> L-Aspartate 4-semialdehyde + NADH + H+ (R01773, EC 1.1.1.3). Catalysed by bifunctional aspartokinase / homoserine dehydrogenase 1: thrA. Alternatively: L-Homoserine + NADP+ <=> L-Aspartate 4-semialdehyde + NADPH + H+ (R01775, EC 1.1.1.3). Catalysed by bifunctional aspartokinase / homoserine dehydrogenase 1: thrA.
Step 4: L-Homoserine <=> O-Phospho-L-homoserine. ATP + L-Homoserine <=> ADP + O-Phospho-L-homoserine (R01771, EC 2.7.1.39). Catalysed by homoserine kinase: thrB (FNIIJ_119).
Step 5: O-Phospho-L-homoserine <=> L-Threonine. O-Phospho-L-homoserine + H2O <=> L-Threonine + Orthophosphate (R01466, EC 4.2.3.1). Catalysed by threonine synthase: thrC (FNIIJ_120).

[Reaction sequence 2]
Step 1: 3-Methyl-2-oxobutanoic acid + Acetyl-CoA <=> alpha-Isopropylmalate. alpha-Isopropylmalate + CoA <=> Acetyl-CoA + 3-Methyl-2-oxobutanoic acid + H2O (R01213, EC 2.3.3.13). Catalysed by 2-isopropylmalate synthase: leuA (FNIIJ_293).
Step 2: alpha-Isopropylmalate <=> (2R,3S)-3-Isopropylmalate. alpha-Isopropylmalate <=> 2-Isopropylmaleate + H2O (R03968, EC 4.2.1.33). Catalysed by 3-isopropylmalate/(R)-2-methylmalate dehydratase large subunit: leuC (FNIIJ_292); 3-isopropylmalate/(R)-2-methylmalate dehydratase small subunit: leuD (FNIIJ_291). Then: (2R,3S)-3-Isopropylmalate <=> 2-Isopropylmaleate + H2O (R04001, EC 4.2.1.33). Catalysed by 3-isopropylmalate/(R)-2-methylmalate dehydratase large subunit: leuC; 3-isopropylmalate/(R)-2-methylmalate dehydratase small subunit: leuD.
Step 3: (2R,3S)-3-Isopropylmalate => 4-Methyl-2-oxopentanoate. (2R,3S)-3-Isopropylmalate + NAD+ <=> (2S)-2-Isopropyl-3-oxosuccinate + NADH + H+ (R04426, EC 1.1.1.85). Catalysed by 3-isopropylmalate dehydrogenase: leuB (FNIIJ_290). Then: 4-Methyl-2-oxopentanoate + CO2 <=> (2S)-2-Isopropyl-3-oxosuccinate (R01652). Non-enzymatic.

[Reaction sequence 3 (genes listed for only part of it)]
Step 1: Pyruvate <=> (S)-2-Acetolactate. (S)-2-Acetolactate + CO2 <=> 2 Pyruvate (R00226, EC 2.2.1.6). Catalysed by acetolactate synthase I/II/III large subunit: ilvB (FNIIJ_146).
Step 2: (S)-2-Acetolactate <=> 3-Hydroxy-3-methyl-2-oxobutanoic acid (R05071, EC 1.1.1.86). Catalysed by ketol-acid reductoisomerase: ilvC (FNIIJ_144).
Step 3: 3-Hydroxy-3-methyl-2-oxobutanoic acid <=> (R)-2,3-Dihydroxy-3-methylbutanoate. (R)-2,3-Dihydroxy-3-methylbutanoate + NADP+ <=> 3-Hydroxy-3-methyl-2-oxobutanoic acid + NADPH + H+ (R04440, EC 1.1.1.86). Catalysed by ketol-acid reductoisomerase: ilvC.
Alternative to steps 2-3: (S)-2-Acetolactate => (R)-2,3-Dihydroxy-3-methylbutanoate. (R)-2,3-Dihydroxy-3-methylbutanoate + NADP+ <=> (S)-2-Acetolactate + NADPH + H+ (R04439, EC 1.1.1.86). Catalysed by ketol-acid reductoisomerase: ilvC.
Step 4: (R)-2,3-Dihydroxy-3-methylbutanoate <=> 3-Methyl-2-oxobutanoic acid. (R)-2,3-Dihydroxy-3-methylbutanoate <=> 3-Methyl-2-oxobutanoic acid + H2O (R04441, EC 4.2.1.9). Catalysed by dihydroxy-acid dehydratase: ilvD (FNIIJ_147).
Step 5: 3-Methyl-2-oxobutanoic acid <=> L-Valine. Reaction R01214.
Step 6: New starting compound: 2-Oxobutanoate <=> (S)-2-Aceto-2-hydroxybutanoate. Pyruvate + 2-Oxobutanoate <=> (S)-2-Aceto-2-hydroxybutanoate + CO2 (R08648, EC 2.2.1.6). Catalysed by acetolactate synthase I/II/III large subunit: ilvB.
Step 7: (S)-2-Aceto-2-hydroxybutanoate <=> (R)-3-Hydroxy-3-methyl-2-oxopentanoate (R05069, EC 1.1.1.86). Catalysed by ketol-acid reductoisomerase: ilvC.
Step 8: (R)-3-Hydroxy-3-methyl-2-oxopentanoate <=> (R)-2,3-Dihydroxy-3-methylpentanoate. (R)-2,3-Dihydroxy-3-methylpentanoate + NADP+ <=> (R)-3-Hydroxy-3-methyl-2-oxopentanoate + NADPH + H+ (R05068, EC 1.1.1.86). Catalysed by ketol-acid reductoisomerase: ilvC.
Step 9: (R)-2,3-Dihydroxy-3-methylpentanoate <=> (S)-3-Methyl-2-oxopentanoic acid. (R)-2,3-Dihydroxy-3-methylpentanoate <=> (S)-3-Methyl-2-oxopentanoic acid + H2O (R05070, EC 4.2.1.9). Catalysed by dihydroxy-acid dehydratase: ilvD.
Step 10: (S)-3-Methyl-2-oxopentanoic acid <=> L-Isoleucine. Reaction R02199.

[Reaction sequence 4 (genes listed for only part of it)]
Step 1: 5-Phospho-alpha-D-ribose 1-diphosphate <=> 1-(5-Phospho-D-ribosyl)-ATP. 1-(5-Phospho-D-ribosyl)-ATP + Diphosphate <=> ATP + 5-Phospho-alpha-D-ribose 1-diphosphate (R01071, EC 2.4.2.17). Catalysed by ATP phosphoribosyltransferase: hisG (FNIIJ_243).
Step 2: 1-(5-Phospho-D-ribosyl)-ATP <=> Phosphoribosyl-AMP. 1-(5-Phospho-D-ribosyl)-ATP + H2O <=> Phosphoribosyl-AMP + Diphosphate (R04035, EC 3.6.1.31). Catalysed by phosphoribosyl-AMP cyclohydrolase / phosphoribosyl-ATP pyrophosphohydrolase: hisIE (FNIIJ_248).
Step 3: Phosphoribosyl-AMP <=> 5-(5-Phospho-D-ribosylaminoformimino)-1-(5-phosphoribosyl)-imidazole-4-carboxamide. Phosphoribosyl-AMP + H2O <=> 5-(5-Phospho-D-ribosylaminoformimino)-1-(5-phosphoribosyl)-imidazole-4-carboxamide (R04037, EC 3.5.4.19). Catalysed by phosphoribosyl-AMP cyclohydrolase / phosphoribosyl-ATP pyrophosphohydrolase: hisIE.
Step 4: 5-(5-Phospho-D-ribosylaminoformimino)-1-(5-phosphoribosyl)-imidazole-4-carboxamide <=> N-(5'-Phospho-D-1'-ribulosylformimino)-5-amino-1-(5''-phospho-D-ribosyl)-4-imidazolecarboxamide (R04640, EC 5.3.1.16). Catalysed by phosphoribosylformimino-5-aminoimidazole carboxamide ribotide isomerase: hisA (FNIIJ_246).
Step 5: N-(5'-Phospho-D-1'-ribulosylformimino)-5-amino-1-(5''-phospho-D-ribosyl)-4-imidazolecarboxamide <=> D-erythro-1-(Imidazol-4-yl)glycerol 3-phosphate. N-(5'-Phospho-D-1'-ribulosylformimino)-5-amino-1-(5''-phospho-D-ribosyl)-4-imidazolecarboxamide + L-Glutamine <=> D-erythro-1-(Imidazol-4-yl)glycerol 3-phosphate + 1-(5'-Phosphoribosyl)-5-amino-4-imidazolecarboxamide + L-Glutamate (R04558, EC 4.3.2.10). Catalysed by imidazole glycerol-phosphate synthase subunit HisF: hisF (FNIIJ_247); imidazole glycerol-phosphate synthase subunit HisH: hisH (FNIIJ_245).
Step 6: D-erythro-1-(Imidazol-4-yl)glycerol 3-phosphate <=> 3-(Imidazol-4-yl)-2-oxopropyl phosphate. D-erythro-1-(Imidazol-4-yl)glycerol 3-phosphate <=> 3-(Imidazol-4-yl)-2-oxopropyl phosphate + H2O (R03457, EC 4.2.1.19). Catalysed by imidazoleglycerol-phosphate dehydratase / histidinol-phosphatase: hisB (FNIIJ_244).
Step 7: 3-(Imidazol-4-yl)-2-oxopropyl phosphate <=> L-Histidinol phosphate. Reaction R03243.
Step 8: L-Histidinol phosphate <=> L-Histidinol. L-Histidinol phosphate + H2O <=> L-Histidinol + Orthophosphate (R03013, EC 3.1.3.15). Catalysed by imidazoleglycerol-phosphate dehydratase / histidinol-phosphatase: hisB.
Step 9: L-Histidinol <=> L-Histidinal. Reaction R03012.
Step 10: L-Histidinal <=> L-Histidine. Reaction R01163.

[Reaction sequence 5 (genes listed for only part of it)]
Step 1: L-Aspartate <=> 4-Phospho-L-aspartate. Reaction R00480 (thrA), as in step 1 of reaction sequence 1.
Step 2: 4-Phospho-L-aspartate <=> L-Aspartate 4-semialdehyde. Reaction R02291 (asd), as in step 2 of reaction sequence 1.
Step 3: L-Aspartate 4-semialdehyde <=> (2S,4S)-4-Hydroxy-2,3,4,5-tetrahydrodipicolinate. L-Aspartate 4-semialdehyde + Pyruvate <=> (2S,4S)-4-Hydroxy-2,3,4,5-tetrahydrodipicolinate + H2O (R10147, EC 4.3.3.7). Catalysed by 4-hydroxy-tetrahydrodipicolinate synthase: dapA (FNIIJ_132).
Step 4: (2S,4S)-4-Hydroxy-2,3,4,5-tetrahydrodipicolinate <=> 2,3,4,5-Tetrahydrodipicolinate. 2,3,4,5-Tetrahydrodipicolinate + NAD+ + H2O <=> (2S,4S)-4-Hydroxy-2,3,4,5-tetrahydrodipicolinate + NADH + H+ (R04198, EC 1.17.1.8). Catalysed by 4-hydroxy-tetrahydrodipicolinate reductase: dapB (FNIIJ_198). Alternatively: 2,3,4,5-Tetrahydrodipicolinate + NADP+ + H2O <=> (2S,4S)-4-Hydroxy-2,3,4,5-tetrahydrodipicolinate + NADPH + H+ (R04199, EC 1.17.1.8). Catalysed by 4-hydroxy-tetrahydrodipicolinate reductase: dapB.
Step 5: 2,3,4,5-Tetrahydrodipicolinate <=> LL-2,6-Diaminoheptanedioate. Reaction R07613.
Step 6: LL-2,6-Diaminoheptanedioate <=> meso-2,6-Diaminoheptanedioate. Reaction R02735.
Step 7: meso-2,6-Diaminoheptanedioate <=> L-Lysine. meso-2,6-Diaminoheptanedioate <=> L-Lysine + CO2 (R00451, EC 4.1.1.20). Catalysed by diaminopimelate decarboxylase: lysA (FNIIJ_139).

[Reaction sequence 6 (genes listed for only part of it)]
Step 1: Phosphoenolpyruvate + D-Erythrose 4-phosphate <=> 2-Dehydro-3-deoxy-D-arabino-heptonate 7-phosphate. Reaction R01826.
Step 2: 2-Dehydro-3-deoxy-D-arabino-heptonate 7-phosphate <=> 3-Dehydroquinate. 2-Dehydro-3-deoxy-D-arabino-heptonate 7-phosphate <=> 3-Dehydroquinate + Orthophosphate (R03083, EC 4.2.3.4). Catalysed by 3-dehydroquinate synthase: aroB (FNIIJ_094).
Step 3: 3-Dehydroquinate <=> 3-Dehydroshikimate. 3-Dehydroquinate <=> 3-Dehydroshikimate + H2O (R03084, EC 4.2.1.10). Catalysed by 3-dehydroquinate dehydratase II: aroD (FNIIJ_297).
Step 4: 3-Dehydroshikimate <=> Shikimate. Reaction R02413.
Step 5: Shikimate <=> Shikimate 3-phosphate. ATP + Shikimate <=> ADP + Shikimate 3-phosphate (R02412, EC 2.7.1.71). Catalysed by shikimate kinase: aroK (FNIIJ_087).
Step 6: Shikimate 3-phosphate <=> 5-O-(1-Carboxyvinyl)-3-phosphoshikimate. Phosphoenolpyruvate + Shikimate 3-phosphate <=> Orthophosphate + 5-O-(1-Carboxyvinyl)-3-phosphoshikimate (R03460, EC 2.5.1.19). Catalysed by 3-phosphoshikimate 1-carboxyvinyltransferase: aroA (FNIIJ_237).
Step 7: 5-O-(1-Carboxyvinyl)-3-phosphoshikimate <=> Chorismate. 5-O-(1-Carboxyvinyl)-3-phosphoshikimate <=> Chorismate + Orthophosphate (R01714, EC 4.2.3.5). Catalysed by chorismate synthase: aroC (FNIIJ_096).

[Reaction sequence 7 (genes listed for only part of it)]
Step 1: Chorismate <=> Anthranilate. Chorismate + Ammonia <=> Anthranilate + Pyruvate + H2O (R00985, EC 4.1.3.27). Catalysed by anthranilate synthase component I: trpE (FNIIJ_170); anthranilate synthase component II: trpG (FNIIJ_171). Alternatively: Chorismate + L-Glutamine <=> Anthranilate + Pyruvate + L-Glutamate (R00986, EC 4.1.3.27). Catalysed by anthranilate synthase component I: trpE; anthranilate synthase component II: trpG.
Step 2: Anthranilate <=> N-(5-Phospho-D-ribosyl)anthranilate. N-(5-Phospho-D-ribosyl)anthranilate + Diphosphate <=> Anthranilate + 5-Phospho-alpha-D-ribose 1-diphosphate (R01073, EC 2.4.2.18). Catalysed by anthranilate phosphoribosyltransferase: trpD (FNIIJ_172).
Step 3: N-(5-Phospho-D-ribosyl)anthranilate <=> 1-(2-Carboxyphenylamino)-1-deoxy-D-ribulose 5-phosphate (R03509, EC 5.3.1.24). Catalysed by phosphoribosylanthranilate isomerase: trpF (FNIIJ_174).
Step 4: 1-(2-Carboxyphenylamino)-1-deoxy-D-ribulose 5-phosphate <=> Indoleglycerol phosphate. Reaction R03508.
Step 5: Indoleglycerol phosphate <=> L-Tryptophan. L-Serine + Indoleglycerol phosphate <=> L-Tryptophan + D-Glyceraldehyde 3-phosphate + H2O (R02722, EC 4.2.1.20). Catalysed by tryptophan synthase alpha chain: trpA (FNIIJ_176); tryptophan synthase beta chain: trpB (FNIIJ_175).

[Further reactions]
2-Succinylbenzoyl-CoA <=> 1,4-Dihydroxy-2-naphthoyl-CoA. 2-Succinylbenzoyl-CoA <=> 1,4-Dihydroxy-2-naphthoyl-CoA + H2O (R07263, EC 4.1.3.36). Catalysed by naphthoate synthase: menB (FNIIJ_178).
L-Glutamate <=> L-Glutamyl-tRNA(Glu). tRNA(Glu) + L-Glutamate + ATP <=> L-Glutamyl-tRNA(Glu) + Diphosphate + AMP (R05578, EC 6.1.1.17). Catalysed by glutamyl-tRNA synthetase: gltX (FNIIJ_288).
Glycine <=> Ammonia. Glycine + Tetrahydrofolate + NAD+ <=> 5,10-Methylenetetrahydrofolate + Ammonia + CO2 + NADH + H+ (R01221, EC 1.4.1.27). Catalysed by dihydrolipoyl dehydrogenase: lpdA (FNIIJ_084).
1,4-Dihydroxy-2-naphthoate + all-trans-Polyprenyl diphosphate <=> Demethylmenaquinol. all-trans-Polyprenyl diphosphate + 1,4-Dihydroxy-2-naphthoate <=> Demethylmenaquinol + Diphosphate + CO2 (R10757, EC 2.5.1.74). Catalysed by 1,4-dihydroxy-2-naphthoate polyprenyltransferase: menA (FNIIJ_177).
Anthraniloyl-CoA <=> 2-Methylquinolin-4-ol. Anthraniloyl-CoA + 2 Malonyl-CoA <=> 2-Methylquinolin-4-ol + 3 CO2 + 3 CoA (R12049, EC 2.3.1.-). Catalysed by acyl carrier protein: acp (FNIIJ_289).
Indoleglycerol phosphate <=> Indole. Indoleglycerol phosphate <=> Indole + D-Glyceraldehyde 3-phosphate (R02340, EC 4.2.1.20). Catalysed by tryptophan synthase alpha chain: trpA; tryptophan synthase beta chain: trpB.
L-Glutamine <=> Carbamoyl phosphate. 2 ATP + L-Glutamine + HCO3- + H2O <=> 2 ADP + Orthophosphate + L-Glutamate + Carbamoyl phosphate (R00575, EC 6.3.5.5). Catalysed by carbamoyl-phosphate synthase small subunit: carA (FNIIJ_113).
L-Citrulline <=> N-(L-Arginino)succinate. ATP + L-Citrulline + L-Aspartate <=> AMP + Diphosphate + N-(L-Arginino)succinate (R01954, EC 6.3.4.5). Catalysed by argininosuccinate synthase: argGA (FNIIJ_110).
N-(L-Arginino)succinate <=> L-Arginine. N-(L-Arginino)succinate <=> Fumarate + L-Arginine (R01086, EC 4.3.2.1). Catalysed by argininosuccinate lyase: argH (FNIIJ_149).
Chorismate <=> Prephenate (R01715, EC 5.4.99.5). Catalysed by chorismate mutase: aroG_pheA (FNIIJ_238).
trans,trans-Farnesyl diphosphate <=> all-trans-Octaprenyl diphosphate. trans,trans-Farnesyl diphosphate + 5 Isopentenyl diphosphate <=> all-trans-Octaprenyl diphosphate + 5 Diphosphate (R09248, EC 2.5.1.90). Catalysed by octaprenyl-diphosphate synthase: ispB (FNIIJ_260).
Pyruvate <=> Acetyl-CoA. Pyruvate + CoA + NAD+ <=> Acetyl-CoA + CO2 + NADH + H+ (R00209, EC 1.2.1.104). Catalysed by dihydrolipoyl dehydrogenase: lpdA.
Pyruvate <=> Acetyl-CoA. 2 Reduced ferredoxin + Acetyl-CoA + CO2 + 2 H+ <=> 2 Oxidized ferredoxin + Pyruvate + CoA (R01196, EC 1.2.7.11). Catalysed by 2-oxoglutarate/2-oxoacid ferredoxin oxidoreductase subunit alpha: korA (FNIIJ_019); 2-oxoglutarate/2-oxoacid ferredoxin oxidoreductase subunit beta: korB (FNIIJ_004).
Dimethylallyl diphosphate <=> tRNA containing 6-isopentenyladenosine. Dimethylallyl diphosphate + tRNA adenine <=> Diphosphate + tRNA containing 6-isopentenyladenosine (R01122, EC 2.5.1.75). Catalysed by tRNA dimethylallyltransferase: miaA (FNIIJ_097).
2-Oxoglutarate <=> Succinyl-CoA. 2 Reduced ferredoxin + Succinyl-CoA + CO2 + 2 H+ <=> 2 Oxidized ferredoxin + 2-Oxoglutarate + CoA (R01197, EC 1.2.7.11, 1.2.7.3). Catalysed by 2-oxoglutarate/2-oxoacid ferredoxin oxidoreductase subunit alpha: korA; 2-oxoglutarate/2-oxoacid ferredoxin oxidoreductase subunit beta: korB.
2-Oxoglutarate <=> Succinyl-CoA. 2-Oxoglutarate + CoA + NAD+ <=> Succinyl-CoA + CO2 + NADH + H+ (R08549, EC 1.2.1.105). Catalysed by 2-oxoglutarate dehydrogenase E1 component: sucA (FNIIJ_224); dihydrolipoyl dehydrogenase: lpdA; 2-oxoglutarate dehydrogenase E2 component (dihydrolipoamide succinyltransferase): sucB (FNIIJ_223).
N-Acetyl-L-glutamate <=> N-Acetyl-L-glutamate 5-phosphate. ATP + N-Acetyl-L-glutamate <=> ADP + N-Acetyl-L-glutamate 5-phosphate (R02649, EC 2.7.2.8). Catalysed by acetylglutamate kinase: argB (FNIIJ_116).
2-(2'-Methylthio)ethylmalic acid <=> 3-(2'-Methylthio)ethylmalic acid (R08620, EC 4.2.1.170). Catalysed by 3-isopropylmalate/(R)-2-methylmalate dehydratase large subunit: leuC.
L-Homocysteine <=> L-Methionine. 5-Methyltetrahydropteroyltri-L-glutamate + L-Homocysteine <=> Tetrahydropteroyltri-L-glutamate + L-Methionine (R04405, EC 2.1.1.14). Catalysed by 5-methyltetrahydropteroyltriglutamate--homocysteine methyltransferase: metE (FNIIJ_125).
Ammonia <=> L-Glutamine. L-Glutamine + H2O <=> L-Glutamate + Ammonia (R00256, EC 6.3.5.5). Catalysed by carbamoyl-phosphate synthase small subunit: carA.
N-Acetyl-L-glutamate 5-semialdehyde <=> N-Acetyl-L-glutamate 5-phosphate. N-Acetyl-L-glutamate 5-semialdehyde + Orthophosphate + NADP+ <=> N-Acetyl-L-glutamate 5-phosphate + NADPH + H+ (R03443, EC 1.2.1.38). Catalysed by N-acetyl-gamma-glutamyl-phosphate reductase: argC (FNIIJ_111).
D-Fructose 6-phosphate <=> D-Fructose 1,6-bisphosphate. ATP + D-Fructose 6-phosphate <=> ADP + D-Fructose 1,6-bisphosphate (R00756, EC 2.7.1.11). Catalysed by 6-phosphofructokinase 1: pfkA (FNIIJ_104).
D-Ribose 5-phosphate <=> 5-Phospho-alpha-D-ribose 1-diphosphate. ATP + D-Ribose 5-phosphate <=> AMP + 5-Phospho-alpha-D-ribose 1-diphosphate (R01049, EC 2.7.6.1). Catalysed by ribose-phosphate pyrophosphokinase: prs (FNIIJ_010).
2-Oxoadipate <=> Glutaryl-CoA. 2-Oxoadipate + CoA + NAD+ <=> Glutaryl-CoA + CO2 + NADH + H+ (R01933, EC 1.2.1.-). Catalysed by dihydrolipoyl dehydrogenase: lpdA; 2-oxoglutarate dehydrogenase E2 component (dihydrolipoamide succinyltransferase): sucB.
Indole <=> L-Tryptophan. L-Serine + Indole <=> L-Tryptophan + H2O (R00674, EC 4.2.1.20). Catalysed by tryptophan synthase alpha chain: trpA; tryptophan synthase beta chain: trpB.
Succinate <=> Succinyl-CoA. ATP + Succinate + CoA <=> ADP + Orthophosphate + Succinyl-CoA (R00405, EC 6.2.1.5). Catalysed by succinyl-CoA synthetase alpha subunit: sucD (FNIIJ_101); succinyl-CoA synthetase beta subunit: sucC (FNIIJ_270).
Enzyme N6-(dihydrolipoyl)lysine + NAD+ <=> Enzyme N6-(lipoyl)lysine + NADH + H+ (R07618, EC 1.8.1.4). Catalysed by dihydrolipoyl dehydrogenase: lpdA.

The pathway described above: Biosynthesis of secondary metabolites - Candidatus Walczuchella monophlebidarum
KEGG pathway elv01110
Class: Pathway map

[Modules complete in this genome]
Threonine biosynthesis, aspartate => homoserine => threonine (M00018)
Leucine biosynthesis, 2-oxoisovalerate => 2-oxoisocaproate (M00432)
